Purine and Pyrimidine Biosynthesis in Clostridium sulfidigenes 113A
Subsystem of EMBL GEMs Clostridium sulfidigenes 113A, a genome-scale metabolic model of Clostridium sulfidigenes 113A. It holds 20 reactions and 23 genes.
The model file names no subsystems; reactions are grouped by the subsystem or pathway that their identifiers have in BiGG, VMH, KEGG or MetaCyc, so a group may be only a fragment of its pathway.

- L-Aspartate + GTP + IMP => N6-(1,2-Dicarboxyethyl)-AMP + GDP + 2 H+ + Phosphate in the cytosol. Adenylosuccinate synthase (EC 6.3.4.4), encoded by WP_035135758.1.
- N6-(1,2-Dicarboxyethyl)-AMP <=> AMP + Fumarate in the cytosol. Adenylsuccinate lyase (EC 4.3.2.2), encoded by WP_035135775.1.
- (S)-2-[5-Amino-1-(5-phospho-D-ribosyl)imidazole-4-carboxamido]succinate <=> 5-Amino-1-(5-Phospho-D-ribosyl)imidazole-4-carboxamide + Fumarate in the cytosol. Adenylosuccinate lyase (EC 4.3.2.2), encoded by WP_035135775.1.
- 10-Formyltetrahydrofolate + 5-Amino-1-(5-Phospho-D-ribosyl)imidazole-4-carboxamide <=> 5-Formamido-1-(5-phospho-D-ribosyl)imidazole-4-carboxamide + 5,6,7,8-Tetrahydrofolate in the cytosol. Phosphoribosylaminoimidazolecarboxamide formyltransferase (EC 2.1.2.3), encoded by WP_035132928.1.
- H2O + IMP <=> 5-Formamido-1-(5-phospho-D-ribosyl)imidazole-4-carboxamide in the cytosol. IMP cyclohydrolase (EC 3.5.4.10), encoded by WP_035132928.1.
- 10-Formyltetrahydrofolate + N1-(5-Phospho-D-ribosyl)glycinamide <=> N2-Formyl-N1-(5-phospho-D-ribosyl)glycinamide + H+ + 5,6,7,8-Tetrahydrofolate in the cytosol. Phosphoribosylglycinamide formyltransferase (EC 2.1.2.2), encoded by WP_035132926.1.
- ATP + N2-Formyl-N1-(5-phospho-D-ribosyl)glycinamide + L-Glutamine + H2O => ADP + 2-(Formamido)-N1-(5-phospho-D-ribosyl)acetamidine + L-Glutamate + H+ + Phosphate in the cytosol. Phosphoribosylformylglycinamidine synthase (EC 6.3.5.3), encoded by WP_035132916.1.
- ATP + 2-(Formamido)-N1-(5-phospho-D-ribosyl)acetamidine => ADP + 5-amino-1-(5-phospho-D-ribosyl)imidazole + 2 H+ + Phosphate in the cytosol. Phosphoribosylaminoimidazole synthase (EC 6.3.3.1), encoded by WP_035132924.1.
- L-Aspartate + Carbamoyl phosphate => N-Carbamoyl-L-aspartate + H+ + Phosphate in the cytosol. Aspartate carbamoyltransferase (EC 2.1.3.2), encoded by WP_035130807.1 and WP_035130809.1.
- (S)-Dihydroorotate + H2O <=> N-Carbamoyl-L-aspartate + H+ in the cytosol. Dihydroorotase (EC 3.5.2.3), encoded by WP_035130811.1 or WP_035133446.1.
- ATP + L-Glutamine + H2O + UTP => ADP + CTP + L-Glutamate + 2 H+ + Phosphate in the cytosol. CTP synthase (glutamine) (EC 6.3.4.2), encoded by WP_035132895.1.
- (S)-Dihydroorotate + Menaquinone 8 => Menaquinol 8 + Orotate in the cytosol. Dihydroorotic acid (menaquinone-8), encoded by WP_035130813.1 and WP_035130815.1.
- Orotidine 5'-phosphate + Diphosphate <=> Orotate + 5-Phospho-alpha-D-ribose 1-diphosphate in the cytosol. Orotate phosphoribosyltransferase (EC 2.4.2.10), encoded by WP_035130817.1.
- L-Glutamine + H2O + 5-Phospho-alpha-D-ribose 1-diphosphate => L-Glutamate + Diphosphate + 5-Phospho-beta-D-ribosylamine in the cytosol. Glutamine phosphoribosyldiphosphate amidotransferase (EC 2.4.2.14), encoded by WP_035132922.1.
- ATP + Glycine + 5-Phospho-beta-D-ribosylamine <=> ADP + N1-(5-Phospho-D-ribosyl)glycinamide + H+ + Phosphate in the cytosol. Phosphoribosylglycinamide synthase (EC 6.3.4.13), encoded by WP_035132930.1.
- H2O + IMP + NAD+ => H+ + NADH + Xanthosine 5'-phosphate in the cytosol. IMP dehydrogenase (EC 1.1.1.205), encoded by WP_035129150.1 or WP_035129736.1 or WP_035130442.1.
- ATP + L-Glutamine + H2O + Xanthosine 5'-phosphate => AMP + L-Glutamate + GMP + 2 H+ + Diphosphate in the cytosol. GMP synthase (EC 6.3.5.2), encoded by WP_035130439.1.
- DATP + GMP <=> DADP + GDP in the cytosol. Guanylate kinase  GMPdATP (EC 2.7.4.8), encoded by WP_035132704.1.
- H+ + Orotidine 5'-phosphate => CO2 + UMP in the cytosol. Orotidine-5'-phosphate decarboxylase (EC 4.1.1.23), encoded by WP_035130918.1.
- 5-amino-1-(5-phospho-D-ribosyl)imidazole-4-carboxylate + L-Aspartate + ATP => (S)-2-[5-Amino-1-(5-phospho-D-ribosyl)imidazole-4-carboxamido]succinate + ADP + H+ + Phosphate in the cytosol. Phosphoribosylaminoimidazolesuccinocarboxamide synthase (EC 6.3.2.6), encoded by WP_035132920.1.